1352.14893 (emmamglass/ProbioticsAndWomensHealth): Ubiquinone and other terpenoid-quinone biosynthesis
Organism: an organism or community that the file does not name
16 reactions and 15 genes.
The model file names no subsystems; reactions are grouped by the subsystem or pathway that their identifiers have in BiGG, VMH, KEGG or MetaCyc, so a group may be only a fragment of its pathway.
Identifiers like ldn:H9L06_03475 are KEGG genes, often of other species, which seem to stand in for this genome's matching genes.

reaction | equation | compartment | EC | gene rule | PMID
R05614 | 2-Octaprenyl-3-methyl-5-hydroxy-6-methoxy-1,4-benzoquinone + S-Adenosyl-L-methionine <=> Ubiquinone-8 + S-Adenosyl-homocysteine + 3 H+ | cytosol | 2.1.1.64 | ldn:H9L06_03475 or iva:Isova_2413 or dori:FH5T_20365 | -
S-Adenosyl-L-Methionine:3-(All-Trans-Octaprenyl)Benzene-1,2-Diol 2-O-Methyltransferase | 2-Octaprenyl-6-hydroxyphenol + S-Adenosyl-L-methionine <=> 2-Octaprenyl-6-methoxyphenol + S-Adenosyl-homocysteine + H+ | cytosol | 2.1.1.222 | ldn:H9L06_03475 or iva:Isova_2413 or dori:FH5T_20365 | -
S-Adenosyl-L-Methionine:3-Polyprenylcatechol 1-O-Methyltransferase; | 3-Polyprenylcatechol + S-Adenosyl-L-methionine <=> 2-Polyprenyl-6-methoxyphenol + S-Adenosyl-homocysteine + H+ | cytosol | 2.1.1.-, 2.1.1.222 | ldn:H9L06_03475 or iva:Isova_2413 or dori:FH5T_20365 | -
R08781 | 2-Polyprenyl-3-methyl-5-hydroxy-6-methoxy-1,4-benzoquinone + S-Adenosyl-L-methionine <=> Q + S-Adenosyl-homocysteine | cytosol | 2.1.1.114, 2.1.1.64 | ldn:H9L06_03475 or iva:Isova_2413 or dori:FH5T_20365 | -
R08774 | 2-Polyprenyl-6-methoxy-1,4-benzoquinone + S-Adenosyl-L-methionine <=> 2-Polyprenyl-3-methyl-6-methoxy-1,4-benzoquinone + S-Adenosyl-homocysteine + H+ | cytosol | 2.1.1.201 | bvo:Pan97_16160 or efc:EFAU004_02307 | -
S-Adenosyl-L-Methione:Demethylmenaquinone Methyltransferase | S-Adenosyl-L-methionine + 2dmmq7 <=> S-Adenosyl-homocysteine + H+ + mql7 | cytosol | 2.1.1.163 | bvo:Pan97_16160 or efc:EFAU004_02307 | -
S-adenosyl-L-methione:demethylmenaquinol methyltransferase | Demethylmenaquinol + S-Adenosyl-L-methionine <=> S-Adenosyl-homocysteine + H+ + Menaquinol | cytosol | 2.1.1.163 | bvo:Pan97_16160 or efc:EFAU004_02307 | -
Nadh:Menaquinone Oxidoreductase | mql7 + NADH + H+ <=> Menaquinol + NAD | cytosol | 1.6.5.2 | cvi:CV_0290 or dgi:Desgi_2643 or efau:EFAU085_02763 | -
4-hydroxy-3-polyprenylbenzoate carboxy-lyase | 2-Polyprenylphenol + CO2 <=> 4-Hydroxy-3-polyprenylbenzoate + H+ | cytosol | 4.1.1.- | tfr:BR63_07750 or kpn:KPN_01161 | -
4-Hydroxybenzoyl-CoA hydrolase | 4-Hydroxybenzoyl-CoA + H2O => CoA + H+ + 4-Hydroxybenzoate | cytosol | 3.1.2.23 | bcu:BCAH820_3039 | -
rxn04673 | 1-4-Dihydroxy-2-naphthoate + Phytyl diphosphate => Demethylphylloquinone + CO2 + PPi + 2 H+ | cytosol | 2.5.1.- | efau:EFAU085_02903 | -
rxn04674 | S-Adenosyl-L-methionine + Demethylphylloquinone => Vitamin K1 + S-Adenosyl-homocysteine + H+ | cytosol | 2.1.1.163 | bvo:Pan97_16160 or efc:EFAU004_02307 | -
rxn03397_c | 2-Octaprenyl-6-methoxy-1,4-benzoquinone + S-Adenosyl-L-methionine => 2-Octaprenyl-3-methyl-6-methoxy-1,4-benzoquinone + S-Adenosyl-homocysteine + H+ | cytosol | 2.1.1.201 | bvo:Pan97_16160 or efc:EFAU004_02307 | -
Tyrosine Transaminase | 2-Oxoglutarate + L-Tyrosine <=> p-hydroxyphenylpyruvate + L-Glutamate | cytosol | 2.6.1.1, 2.6.1.5, 2.6.1.57 | mdv:C5Q96_00430 or thq:T2812B_07765 | -
RXN-2562 | delta-Tocopherol + S-Adenosyl-L-methionine => beta-Tocopherol + S-Adenosyl-homocysteine + H+ | cytosol | 2.1.1.95 | plp:Ple7327_2620 | -
S-adenosyl-L-methionine:gamma-tocopherol 5-O-methyltransferase | gamma-Tocopherol + S-Adenosyl-L-methionine => Vitamin E + S-Adenosyl-homocysteine + H+ | cytosol | 2.1.1.95 | plp:Ple7327_2620 | -